One subsystem of GCA_025147485.1 (dienerlab/2026_strain_course), a genome-scale metabolic model of an organism or community that the file does not name: 15 reactions and 3 genes.

reaction | equation | compartment | EC | gene rule | PMID
Adenosine:phosphate alpha-D-ribosyltransferase | Phosphate + Adenosine <-> Adenine + Ribose 1-phosphate | cytosol | 2.4.2.1 | CP102263_1_1694 or CP102263_1_1890 | -
AMP:diphosphate phospho-D-ribosyltransferase | PRPP + Adenine -> H+ + AMP + PPi | cytosol | 2.4.2.7 | CP102263_1_1030 | -
Deoxyadenosine:orthophosphate ribosyltransferase | Phosphate + Deoxyadenosine <-> Adenine + deoxyribose-1-phosphate | cytosol | 2.4.2.1 | CP102263_1_1694 or CP102263_1_1890 | -
Deoxyguanosine:orthophosphate ribosyltransferase | Phosphate + Deoxyguanosine <-> Guanine + deoxyribose-1-phosphate | cytosol | 2.4.2.1 | CP102263_1_1694 or CP102263_1_1890 | -
GMP:diphosphate 5-phospho-alpha-D-ribosyltransferase | PRPP + Guanine -> H+ + PPi + GMP | cytosol | 2.4.2.7 | CP102263_1_1030 | -
guanosine:phosphate alpha-D-ribosyltransferase | Phosphate + Guanosine <-> Ribose 1-phosphate + Guanine | cytosol | 2.4.2.1 | CP102263_1_1694 or CP102263_1_1890 | -
inosine:phosphate alpha-D-ribosyltransferase | Phosphate + Inosine <-> Ribose 1-phosphate + HYXN | cytosol | 2.4.2.1 | CP102263_1_1694 or CP102263_1_1890 | -
Deoxyinosine:orthophosphate ribosyltransferase | Phosphate + Deoxyinosine <-> HYXN + deoxyribose-1-phosphate | cytosol | 2.4.2.1 | CP102263_1_1694 or CP102263_1_1890 | -
deoxyuridine:orthophosphate 2-deoxy-D-ribosyltransferase | Phosphate + Deoxyuridine <-> Uracil + deoxyribose-1-phosphate | cytosol | 2.4.2.1 | CP102263_1_1694 or CP102263_1_1890 | -
purine-nucleoside:phosphate ribosyltransferase | Phosphate + Nebularine <-> Ribose 1-phosphate + Purine | cytosol | 2.4.2.1 | CP102263_1_1694 or CP102263_1_1890 | -
N-Ribosylnicotinamide:orthophosphate ribosyltransferase | Phosphate + N-Ribosylnicotinamide -> H+ + Ribose 1-phosphate + Nicotinamide | cytosol | 2.4.2.1 | CP102263_1_1694 or CP102263_1_1890 | -
Nicotinate D-ribonucleoside:orthophosphate ribosyltransferase | Phosphate + Nicotinate D-ribonucleoside -> H+ + Ribose 1-phosphate + Niacin | cytosol | 2.4.2.1 | CP102263_1_1694 or CP102263_1_1890 | -
Xanthosine:orthophosphate ribosyltransferase | Phosphate + Xanthosine -> Ribose 1-phosphate + XAN | cytosol | 2.4.2.1 | CP102263_1_1694 or CP102263_1_1890 | -
1-(5'-Phosphoribosyl)-5-amino-4-imidazolecarboxamide:pyrophosphate phosphoribosyltransferase | PRPP + 5-Amino-4-imidazolecarboxyamide -> H+ + PPi + AICAR | cytosol | 2.4.2.7 | CP102263_1_1030 | -
adenine phosphoribosyltransferase | H+ + PPi + AICAR <-> PRPP + C04051 | cytosol | 2.4.2.7 | CP102263_1_1030 | -

Genes: CP102263_1_1030, CP102263_1_1694, CP102263_1_1890

Subsystem: adenine and adenosine salvage I